Organism: Pseudomonas aeruginosa
Category: Metabolite Pathway / Metabolic
Propagated by homology from SMP0001471

Summary:
Phospholipids are membrane components in P. aeruginosa. All phospholipids contain sn-glycerol-3-phosphate esterified with fatty acids at the sn-1 and sn-2 positions. The reaction starts from a glycerone phosphate (dihydroxyacetone phosphate) produced in glycolysis. The glycerone phosphate is transformed into an sn-glycerol 3-phosphate (glycerol 3 phosphate) by NADPH-driven glycerol-3-phosphate dehydrogenase. sn-Glycerol 3-phosphate is transformed to a 1-acyl-sn-glycerol 3-phosphate (lysophosphatidic acid). This can be achieved by an sn-glycerol-3-phosphate acyltransferase that interacts either with a long-chain acyl-CoA or with an acyl-[acp]. The 1-acyl-sn-glycerol 3-phosphate is transformed into a 1,2-diacyl-sn-glycerol 3-phosphate (phosphatidic acid) through a 1-acylglycerol-3-phosphate O-acyltransferase. This compound is then converted into a CPD-diacylglycerol through a CTP phosphatidate cytididyltransferase. CPD-diacylglycerol can be transformed either into an L-1-phosphatidylserine or an L-1-phosphatidylglycerol-phosphate through a phosphatidylserine synthase or a phosphatidylglycerophosphate synthase, respectively. The L-1-phosphatidylserine transforms into L-1-phosphatidylethanolamine through a phosphatidylserine decarboxylase. On the other hand, L-1-phosphatidylglycerol-phosphate gets transformed into an L-1-phosphatidyl-glycerol through a phosphatidylglycerophosphatase. These 2 products combine to produce a cardiolipin and an ethanolamine. The L-1 phosphatidyl-glycerol can also interact with cardiolipin synthase resulting in a glycerol and a cardiolipin.

Reactions:
1. Dihydroxyacetone phosphate + Hydrogen Ion + NADPH => NADP + Glycerol 3-phosphate; catalyst: glycerol-3-phosphate dehydrogenase (aerobic); EC 1.1.1.94
2. CDP-DG(16:1(9Z)/19:0cycw7) + Glycerol 3-phosphate => Cytidine monophosphate + PGP(16:1(9Z)/19:0cycw7) + Hydrogen Ion; EC 2.7.8.5
3. PGP(16:1(9Z)/19:0cycw7) + Water => PG(16:1(9Z)/19:0cycw7) + Phosphate; catalyst: phosphatidylglycerophosphatase
4. PG(16:1(9Z)/19:0cycw7) + PG(16:1(9Z)/15:0cycw5) => Glycerol + CL(16:1(9Z)/15:0cycw5/16:1(9Z)/19:0cycw7); catalyst: cardiolipin synthase (clsA); EC 2.7.8.-
5. Palmitoleyl-CoA + Glycerol 3-phosphate => Coenzyme A + LPA(16:1(9Z)/0:0); catalyst: Glycerol-3-phosphate acyltransferase (plsB)
6. LPA(16:1(9Z)/0:0) + acyl-[acp] => a holo-[acyl-carrier protein] + PA(16:1(9Z)/15:0cycw5); EC 2.3.1.51
7. Cytidine triphosphate + Hydrogen Ion + PA(16:1(9Z)/15:0cycw5) => Pyrophosphate + CDP-DG(16:1(9Z)/15:0cycw5)
8. L-Serine + CDP-DG(16:1(9Z)/15:0cycw5) => Cytidine monophosphate + Hydrogen Ion + PS(16:1(9Z)/15:0cycw5)
9. Hydrogen Ion + PS(16:1(9Z)/15:0cycw5) => Carbon dioxide + PE(16:1(9Z)/15:0cycw5); catalyst: Phosphatidylserine decarboxylase proenzyme (psd)
10. PG(16:1(9Z)/19:0cycw7) + PE(16:1(9Z)/15:0cycw5) => Ethanolamine + CL(16:1(9Z)/15:0cycw5/16:1(9Z)/19:0cycw7)
11. LPA(16:1(9Z)/0:0) + 9,10-Methylenetetradecanoyl-CoA => Coenzyme A + PA(16:1(9Z)/15:0cycw5)
12. acyl-[acp] + Glycerol 3-phosphate => a holo-[acyl-carrier protein] + LPA(16:1(9Z)/0:0); catalyst: Glycerol-3-phosphate acyltransferase (plsB); EC 2.3.1.15

Linked pathways:
Glycolysis and Pyruvate Dehydrogenase (SMP0000807) via Dihydroxyacetone phosphate

Proteins:
Cardiolipin synthase A (clsA, B7V5T6); acyl-[acp]; Phosphatidylserine decarboxylase proenzyme (psd, A6VD70); Glycerol-3-phosphate acyltransferase (plsB, B7V2U0)

Metabolites:
9,10-Methylenetetradecanoyl-CoA; CDP-DG(16:1(9Z)/15:0cycw5); CDP-DG(16:1(9Z)/19:0cycw7); CL(16:1(9Z)/15:0cycw5/16:1(9Z)/19:0cycw7); Carbon dioxide; Coenzyme A; Cytidine monophosphate; Cytidine triphosphate; Dihydroxyacetone phosphate; Ethanolamine; Glycerol; Glycerol 3-phosphate; Hydrogen Ion; L-Serine; LPA(16:1(9Z)/0:0); NADP; NADPH; PA(16:1(9Z)/15:0cycw5); PE(16:1(9Z)/15:0cycw5); PG(16:1(9Z)/15:0cycw5); PG(16:1(9Z)/19:0cycw7); PGP(16:1(9Z)/19:0cycw7); PS(16:1(9Z)/15:0cycw5); Palmitoleyl-CoA; Phosphate; Pyrophosphate; Water; a holo-[acyl-carrier protein]

References:
PMID 17038190, PMID 28767643, PMID 8654980, PMID 10984043, PMID 19047519

Pathway: Phospholipid Biosynthesis CL(16:1(9Z)/15:0cycw5/16:1(9Z)/19:0cycw7) (SMP0121781, PW123089)